Propanoate metabolism - Buchnera aphidicola APS (Acyrthosiphon pisum)
KEGG pathway buc00640
Organism: Buchnera aphidicola APS (Acyrthosiphon pisum) (Prokaryotes > Bacteria > Enterobacteria > Buchnera)
Derived from the reference map by orthology, which does not show that the pathway is active here.
Class: Metabolism > Carbohydrate metabolism

[Reactions]
- Propanoyl phosphate <=> Propanoyl-CoA. Propanoyl-CoA + Orthophosphate <=> Propanoyl phosphate + CoA (R00921, EC 2.3.1.8). Catalysed by phosphate acetyltransferase: pta (BU176).
- Enzyme N6-(dihydrolipoyl)lysine => Enzyme N6-(lipoyl)lysine. Enzyme N6-(dihydrolipoyl)lysine + NAD+ <=> Enzyme N6-(lipoyl)lysine + NADH + H+ (R07618, EC 1.8.1.4). Catalysed by dihydrolipoyl dehydrogenase: lpdA (BU207).
- Propanoate <=> Propanoyl phosphate. ATP + Propanoate <=> ADP + Propanoyl phosphate (R01353, EC 2.7.2.1). Catalysed by acetate kinase: ackA (BU175).
